Pathway: Aminoacyl-tRNA biosynthesis - Streptococcus intermedius C270
KEGG pathway siu00970
Organism: Streptococcus intermedius C270 (Prokaryotes > Bacteria > Bacilli > Streptococcus)
Genes are placed on KEGG's reference pathway by orthology. The organism may not use every step.
Class: Genetic Information Processing > Translation

Reactions:
  L-Asparaginyl-tRNA(Asn) => L-Aspartyl-tRNA(Asn). L-Asparaginyl-tRNA(Asn) + L-Glutamate + Orthophosphate + ADP <=> L-Aspartyl-tRNA(Asn) + L-Glutamine + ATP + H2O (R04212, EC 6.3.5.6). Catalysed by aspartyl-tRNA(Asn)/glutamyl-tRNA(Gln) amidotransferase subunit A: gatA (SII_1457); aspartyl-tRNA(Asn)/glutamyl-tRNA(Gln) amidotransferase subunit B: gatB (SII_1456); aspartyl-tRNA(Asn)/glutamyl-tRNA(Gln) amidotransferase subunit C: gatC (SII_1458).
  L-Glutamate => L-Glutamyl-tRNA(Gln). ATP + L-Glutamate + tRNA(Gln) <=> AMP + Diphosphate + L-Glutamyl-tRNA(Gln) (R03651, EC 6.1.1.24). Catalysed by nondiscriminating glutamyl-tRNA synthetase: gltX (SII_1677).
  Glutaminyl-tRNA => L-Glutamyl-tRNA(Gln). Glutaminyl-tRNA + L-Glutamate + Orthophosphate + ADP <=> L-Glutamyl-tRNA(Gln) + L-Glutamine + ATP + H2O (R03905, EC 6.3.5.7). Catalysed by aspartyl-tRNA(Asn)/glutamyl-tRNA(Gln) amidotransferase subunit A: gatA; aspartyl-tRNA(Asn)/glutamyl-tRNA(Gln) amidotransferase subunit B: gatB; aspartyl-tRNA(Asn)/glutamyl-tRNA(Gln) amidotransferase subunit C: gatC.
  L-Glutamate => L-Glutamyl-tRNA(Glu). tRNA(Glu) + L-Glutamate + ATP <=> L-Glutamyl-tRNA(Glu) + Diphosphate + AMP (R05578, EC 6.1.1.24). Catalysed by nondiscriminating glutamyl-tRNA synthetase: gltX.

Other genes on the map:
  trnaA (SII_0018): tRNA-Ala [K14218]
  trnaA (SII_0306): tRNA-Ala [K14218]
  trnaA (SII_1435): tRNA-Ala [K14218]
  trnaA (SII_1700): tRNA-Ala [K14218]
  trnaR (SII_0028): tRNA-Arg [K14219]
  trnaR (SII_0316): tRNA-Arg [K14219]
  trnaR (SII_0317): tRNA-Arg [K14219]
  trnaR (SII_0831): tRNA-Arg [K14219]
  trnaR (SII_0879): tRNA-Arg [K14219]
  trnaR (SII_1870): tRNA-Arg [K14219]
  trnaN (SII_1432): tRNA-Asn [K14220]
  trnaN (SII_1865): tRNA-Asn [K14220]
  trnaD (SII_0022): tRNA-Asp [K14221]
  trnaD (SII_0310): tRNA-Asp [K14221]
  trnaC (SII_0133): tRNA-Cys [K14222]
  trnaQ (SII_0833): tRNA-Gln [K14223]
  trnaQ (SII_1687): tRNA-Gln [K14223]
  trnaE (SII_1694): tRNA-Glu [K14224]
  trnaE (SII_1866): tRNA-Glu [K14224]
  trnaG (SII_0026): tRNA-Gly [K14225]
  trnaG (SII_0035): tRNA-Gly [K14225]
  trnaG (SII_0314): tRNA-Gly [K14225]
  trnaG (SII_1696): tRNA-Gly [K14225]
  trnaH (SII_1688): tRNA-His [K14226]
  trnaI (SII_0036): tRNA-Ile [K14227]
  trnaI (SII_1695): tRNA-Ile [K14227]
  trnaL (SII_0024): tRNA-Leu [K14228]
  trnaL (SII_0027): tRNA-Leu [K14228]
  trnaL (SII_0190): tRNA-Leu [K14228]
  trnaL (SII_0312): tRNA-Leu [K14228]
  trnaL (SII_0315): tRNA-Leu [K14228]
  trnaL (SII_1369): tRNA-Leu [K14228]
  trnaL (SII_1371): tRNA-Leu [K14228]
  trnaL (SII_1686): tRNA-Leu [K14228]
  trnaK (SII_0023): tRNA-Lys [K14229]
  trnaK (SII_0311): tRNA-Lys [K14229]
  trnaK (SII_1607): tRNA-Lys [K14229]
  trnaM (SII_0030): tRNA-Met [K14230]
  trnaM (SII_0031): tRNA-Met [K14230]
  trnaM (SII_0033): tRNA-Met [K14230]
  trnaM (SII_1692): tRNA-Met [K14230]
  trnaF (SII_0034): tRNA-Phe [K14231]
  trnaF (SII_1691): tRNA-Phe [K14231]
  trnaP (SII_0029): tRNA-Pro [K14232]
  trnaP (SII_0318): tRNA-Pro [K14232]
  trnaS (SII_0032): tRNA-Ser [K14233]
  trnaS (SII_0037): tRNA-Ser [K14233]
  trnaS (SII_0189): tRNA-Ser [K14233]
  trnaS (SII_0482): tRNA-Ser [K14233]
  trnaS (SII_1693): tRNA-Ser [K14233]
  trnaT (SII_0025): tRNA-Thr [K14234]
  trnaT (SII_0313): tRNA-Thr [K14234]
  trnaT (SII_0717): tRNA-Thr [K14234]
  trnaT (SII_1367): tRNA-Thr [K14234]
  trnaW (SII_1689): tRNA-Trp [K14235]
  trnaY (SII_0834): tRNA-Tyr [K14236]
  trnaY (SII_1690): tRNA-Tyr [K14236]
  trnaV (SII_0021): tRNA-Val [K14237]
  trnaV (SII_0309): tRNA-Val [K14237]
  trnaV (SII_1697): tRNA-Val [K14237]
